Cardiolipin Biosynthesis CL(i-15:0/a-17:0/i-19:0/21:0) (SMP0422524)

Organism: Mus musculus
Category: Metabolite Pathway / Metabolic

Summary:
Cardiolipin (CL) is an important component of the inner mitochondrial membrane where it constitutes about 20% of the total lipid composition. It is essential for the optimal function of numerous enzymes that are involved in mitochondrial energy metabolism (Wikipedia). Cardiolipin biosynthesis occurs mainly in the mitochondria, but there also exists an alternative synthesis route for CDP-diacylglycerol that takes place in the endoplasmic reticulum. This second route may supplement this pathway. All membrane-localized enzymes are coloured dark green in the image. First, dihydroxyacetone phosphate (or glycerone phosphate) from glycolysis is used by the cytosolic enzyme glycerol-3-phosphate dehydrogenase [NAD(+)] to synthesize sn-glycerol 3-phosphate. Second, the mitochondrial outer membrane enzyme glycerol-3-phosphate acyltransferase esterifies an acyl-group to the sn-1 position of sn-glycerol 3-phosphate to form 1-acyl-sn-glycerol 3-phosphate (lysophosphatidic acid or LPA). Third, the enzyme 1-acyl-sn-glycerol-3-phosphate acyltransferase converts LPA into phosphatidic acid (PA or 1,2-diacyl-sn-glycerol 3-phosphate) by esterifying an acyl-group to the sn-2 position of the glycerol backbone. PA is then transferred to the inner mitochondrial membrane to continue cardiolipin synthesis. Fourth, magnesium-dependent phosphatidate cytidylyltransferase catalyzes the conversion of PA into CDP-diacylglycerol. Fifth, CDP-diacylglycerol--glycerol-3-phosphate 3-phosphatidyltransferase synthesizes phosphatidylglycerophosphate (PGP). Sixth, phosphatidylglycerophosphatase and protein-tyrosine phosphatase dephosphorylates PGP to form phosphatidylglycerol (PG). Last, cardiolipin synthase catalyzes the synthesis of cardiolipin by transferring a phosphatidyl group from a second CDP-diacylglycerol to PG. It requires a divalent metal cation cofactor.

References:
PMID 3027100, PMID 3755721, PMID 3015943, PMID 1721057, PMID 16682971, PMID 16141072